Purine metabolism in Phocaeicola vulgatus
Subsystem of 821.0 (lanl/friendlyNets), a genome-scale metabolic model of Phocaeicola vulgatus. It holds 65 reactions and 51 genes.
The model file names no subsystems; reactions are grouped by the subsystem or pathway that their identifiers have in BiGG, VMH, KEGG or MetaCyc, so a group may be only a fragment of its pathway.

1. XTP pyrophosphohydrolase, EC 3.6.1.-, 3.6.1.19, 3.6.1.66
   XTP + H2O -> XMP + PPi + 2 H+  (cytosol)
   Genes: QQY38955.1

2. Xanthosine-5'-phosphate:L-glutamine amido-ligase (AMP-forming), EC 6.3.5.2
   H2O + ATP + L-Glutamine + XMP -> PPi + AMP + L-Glutamate + 3 H+ + GMP  (cytosol)
   Genes: QQY36706.1 or QQY36705.1 or QQY36706.1 or QQY36705.1

3. Guanosine 5'-monophosphate phosphohydrolase, EC 3.1.3.5
   GMP + H2O -> Guanosine + Phosphate  (cytosol)
   Genes: QQY38222.1 or QQY37233.1 or QQY36770.1 or QQY39792.1 or QQY37488.1 or QQY39793.1

4. guanosine:phosphate alpha-D-ribosyltransferase, EC 2.4.2.1, 2.4.2.15
   Phosphate + Guanosine <-> Guanine + Ribose 1-phosphate  (cytosol)
   Genes: QQY36655.1 or QQY38512.1

5. GMP:diphosphate 5-phospho-alpha-D-ribosyltransferase, EC 2.4.2.22, 2.4.2.7, 2.4.2.8
   PRPP + Guanine -> PPi + H+ + GMP  (cytosol)
   Genes: QQY38438.1

6. ATP:GMP phosphotransferase, EC 2.7.4.8
   ATP + H+ + GMP <-> ADP + GDP  (cytosol)
   Genes: QQY38475.1

7. Deoxyguanosine:orthophosphate ribosyltransferase, EC 2.4.2.1, 2.4.2.4
   Phosphate + Deoxyguanosine <-> Guanine + deoxyribose-1-phosphate  (cytosol)
   Genes: QQY36655.1 or QQY38512.1

8. Guanine aminohydrolase, EC 3.5.4.3
   H2O + H+ + Guanine -> NH3 + XAN  (cytosol)
   Genes: QQY38211.1

9. XMP:pyrophosphate phosphoribosyltransferase, EC 2.4.2.22, 2.4.2.8
   PRPP + XAN -> PPi + H+ + XMP  (cytosol)
   Genes: QQY37666.1

10. Xanthosine 5'-phosphate phosphohydrolase, EC 3.1.3.5
   H2O + XMP -> Phosphate + Xanthosine  (cytosol)
   Genes: QQY37233.1 or QQY36770.1 or QQY38222.1 or QQY39792.1 or QQY37488.1 or QQY39793.1

11. Xanthosine:orthophosphate ribosyltransferase, EC 2.4.2.-, 2.4.2.1
   Phosphate + Xanthosine <-> XAN + Ribose 1-phosphate  (cytosol)
   Genes: QQY36655.1 or QQY38512.1

12. inosine:phosphate alpha-D-ribosyltransferase, EC 2.4.2.1, 2.4.2.15
   Inosine + Phosphate <-> Ribose 1-phosphate + HYXN  (cytosol)
   Genes: QQY36655.1 or QQY38512.1

13. IMP:diphosphate phospho-D-ribosyltransferase, EC 2.4.2.8
   PRPP + HYXN -> IMP + PPi + H+  (cytosol)
   Genes: QQY38438.1

14. IMP:L-aspartate ligase (GDP-forming), EC 6.3.4.4
   GTP + L-Aspartate + IMP -> Phosphate + GDP + 2 H+ + Adenylosuccinate  (cytosol)
   Genes: QQY38132.1

15. N6-(1,2-dicarboxyethyl)AMP AMP-lyase (fumarate-forming), EC 4.3.2.2
   Adenylosuccinate <-> AMP + Fumarate  (cytosol)
   Genes: QQY38494.1 or QQY38494.1

16. 1-(5'-Phosphoribosyl)-5-amino-4-(N-succinocarboxamide)-imidazole AMP-lyase, EC 4.3.2.2
   SAICAR <-> H+ + Fumarate + AICAR  (cytosol)
   Genes: QQY38494.1

17. 1-(5'-Phosphoribosyl)-5-amino-4-imidazolecarboxamide:pyrophosphate phosphoribosyltransferase, EC 2.4.2.7
   AICAR + PPi + H+ <-> 5-Amino-4-imidazolecarboxyamide + PRPP  (cytosol)
   Genes: QQY39017.1

18. AMP:diphosphate phospho-D-ribosyltransferase, EC 2.4.2.7, 2.4.2.8
   PRPP + Adenine -> PPi + AMP + H+  (cytosol)
   Genes: QQY39017.1

19. 5-phosphoribosylamine:diphosphate phospho-alpha-D-ribosyltransferase (glutamate-amidating), EC 2.4.2.14
   H2O + L-Glutamine + PRPP -> 5-Phosphoribosylamine + PPi + L-Glutamate + H+  (cytosol)
   Genes: QQY40112.1 or QQY40262.1

20. 5-Phospho-D-ribosylamine:glycine ligase (ADP-forming), EC 6.3.4.13
   ATP + Glycine + 5-Phosphoribosylamine -> ADP + Phosphate + H+ + GAR  (cytosol)
   Genes: QQY38908.1

21. 10-Formyltetrahydrofolate:5'-phosphoribosylglycinamide formyltransferase, EC 2.1.2.2
   10-Formyltetrahydrofolate + GAR <-> H+ + Tetrahydrofolate + N-Formyl-GAR  (cytosol)
   Genes: QQY38868.1

22. 10-Formyltetrahydrofolate:5'-phosphoribosyl-5-amino-4-imidazolecarboxamide formyltransferase, EC 2.1.2.3
   10-Formyltetrahydrofolate + AICAR <-> Tetrahydrofolate + FAICAR  (cytosol)
   Genes: QQY38426.1 or QQY38311.1

23. IMP 1,2-hydrolase (decyclizing), EC 2.1.2.3, 3.5.4.10
   H2O + IMP <-> FAICAR  (cytosol)
   Genes: QQY38311.1

24. 5'-Phosphoribosylformylglycinamide:L-glutamine amido-ligase (ADP-forming), EC 6.3.5.3
   H2O + ATP + L-Glutamine + N-Formyl-GAR -> ADP + Phosphate + L-Glutamate + H+ + 5'-Phosphoribosylformylglycinamidine  (cytosol)
   Genes: QQY39856.1 and QQY39856.1

25. 2-(Formamido)-N1-(5-phosphoribosyl)acetamidine cyclo-ligase (ADP-forming), EC 6.3.3.1
   5'-Phosphoribosylformylglycinamidine + ATP -> AIR + ADP + Phosphate + H+  (cytosol)
   Genes: QQY39842.1

26. Inosine 5'-monophosphate phosphohydrolase, EC 3.1.3.5, 3.1.3.99
   H2O + IMP -> Phosphate + Inosine  (cytosol)
   Genes: QQY38222.1 or QQY39792.1 or QQY37488.1 or QQY39793.1 or QQY37233.1 or QQY36770.1

27. IMP:NAD+ oxidoreductase, EC 1.1.1.205
   H2O + NAD + IMP <-> NADH + H+ + XMP  (cytosol)
   Genes: QQY39559.1

28. Deoxyinosine:orthophosphate ribosyltransferase, EC 2.4.2.1, 2.4.2.4
   Deoxyinosine + Phosphate <-> HYXN + deoxyribose-1-phosphate  (cytosol)
   Genes: QQY36655.1 or QQY38512.1

29. Deoxyadenosine:orthophosphate ribosyltransferase, EC 2.4.2.1
   Deoxyadenosine + Phosphate <-> deoxyribose-1-phosphate + Adenine  (cytosol)
   Genes: QQY36655.1 or QQY38512.1

30. AMP phosphoribohydrolase, EC 3.2.2.4
   H2O + AMP <-> ribose-5-phosphate + Adenine  (cytosol)
   Genes: QQY36948.1

31. Adenosine:phosphate alpha-D-ribosyltransferase, EC 2.4.2.1
   Phosphate + Adenosine <-> Adenine + Ribose 1-phosphate  (cytosol)
   Genes: QQY36655.1 or QQY38512.1

32. guanosine-3',5'-bis(diphosphate) 3'-diphosphohydrolase, EC 3.1.7.2
   Guanosine 3',5'-bis(diphosphate) + H2O -> PPi + GDP  (cytosol)
   Genes: QQY38227.1

33. ATP:AMP phosphotransferase, EC 2.7.4.3
   ATP + AMP + H+ <-> 2 ADP  (cytosol)
   Genes: QQY38437.1

34. 2'-Deoxyguanosine 5'-triphosphate:oxydized-thioredoxin 2'-oxidoreductase, EC 1.17.4.2
   GTP + trdrd -> H2O + dGTP + trdox  (cytosol)
   Genes: QQY37127.1 or QQY38465.1

35. dGTP:pyruvate 2-O-phosphotransferase, EC 2.7.1.40
   dGTP + Pyruvate <-> dGDP + Phosphoenolpyruvate + H+  (cytosol)
   Genes: QQY38711.1

36. dATP:pyruvate 2-O-phosphotransferase, EC 2.7.1.40
   Pyruvate + dATP <-> Phosphoenolpyruvate + H+ + dADP  (cytosol)
   Genes: QQY38711.1

37. ATP:dAMP phosphotransferase, EC 2.7.4.11, 2.7.4.3
   dAMP + ATP + H+ <-> ADP + dADP  (cytosol)
   Genes: QQY38437.1

38. ATP:dADP phosphotransferase, EC 2.7.4.6
   ATP + dADP <-> ADP + dATP  (cytosol)
   Genes: QQY39525.1

39. ATP:(d)GMP phosphotransferase, EC 2.7.4.12, 2.7.4.8
   ATP + H+ + dGMP <-> ADP + dGDP  (cytosol)
   Genes: QQY38475.1

40. ATP:dGDP phosphotransferase, EC 2.7.4.6
   ATP + dGDP <-> ADP + dGTP  (cytosol)
   Genes: QQY39525.1

41. 2'-Deoxyguanosine 5'-triphosphate diphosphohydrolase, EC 3.6.1.-, 3.6.1.19
   H2O + dGTP -> PPi + 2 H+ + dGMP  (cytosol)
   Genes: QQY37623.1

42. 2'-Deoxyguanosine 5'-monophosphate phosphohydrolase, EC 3.1.3.5
   dGMP + H2O -> Deoxyguanosine + Phosphate  (cytosol)
   Genes: QQY37233.1 or QQY36770.1 or QQY38222.1 or QQY39792.1 or QQY37488.1 or QQY39793.1

43. ATP:GDP phosphotransferase, EC 2.7.4.6
   ATP + GDP <-> ADP + GTP  (cytosol)
   Genes: QQY39525.1

44. Adenosine 5'-monophosphate phosphohydrolase, EC 3.1.3.5
   H2O + AMP -> Adenosine + Phosphate  (cytosol)
   Genes: QQY39792.1 or QQY37488.1 or QQY39793.1 or QQY38222.1

45. 5-carboxyamino-1-(5-phospho-D-ribosyl)imidazole carboxymutase, EC 5.4.99.18
   5-phosphoribosyl-5-carboxyaminoimidazole <-> 5'-Phosphoribosyl-4-carboxy-5-aminoimidazole  (cytosol)
   Genes: QQY39204.1

46. 1-(5-Phosphoribosyl)-5-amino-4-carboxyimidazole:L-aspartate ligase (ADP-forming), EC 6.3.2.6
   5'-Phosphoribosyl-4-carboxy-5-aminoimidazole + ATP + L-Aspartate -> SAICAR + ADP + Phosphate + H+  (cytosol)
   Genes: QQY37655.1

47. ATP:IDP phosphotransferase, EC 2.7.4.6
   ATP + IDP <-> ADP + ITP  (cytosol)
   Genes: QQY39525.1

48. Inosine 5'-triphosphate pyrophosphohydrolase, EC 3.6.1.-, 3.6.1.19, 3.6.1.8
   ITP + H2O -> PPi + 2 H+ + IMP  (cytosol)
   Genes: QQY38955.1

49. ADPribose ribophosphohydrolase, EC 3.6.1.-, 3.6.1.13, 3.6.1.21
   ADPribose + H2O -> AMP + 2 H+ + ribose-5-phosphate  (cytosol)
   Genes: QQY37003.1

50. 2'-Deoxyadenosine 5'-diphosphate:oxidized-thioredoxin 2'-oxidoreductase, EC 1.17.4.1
   ADP + trdrd -> H2O + dADP + trdox  (cytosol)
   Genes: QQY37135.1 or QQY37136.1

51. ATP:sulfate adenylyltransferase, EC 2.7.7.4
   ATP + Sulfate -> PPi + APS  (cytosol)
   Genes: QQY40400.1 or QQY39567.1

52. ATP:adenylylsulfate 3'-phosphotransferase, EC 2.7.1.25
   ATP + APS -> 3-phosphoadenylylsulfate + ADP + H+  (cytosol)
   Genes: QQY39566.1

53. GTP:pyruvate 2-O-phosphotransferase, EC 2.7.1.40
   Pyruvate + GTP -> GDP + Phosphoenolpyruvate + H+  (cytosol)
   Genes: QQY38711.1

54. ATP:GTP 3'-diphosphotransferase, EC 2.7.6.5
   ATP + GTP -> Guanosine 5'-triphosphate,3'-diphosphate + AMP + 2 H+  (cytosol)
   Genes: QQY37452.1 or QQY38227.1

55. 2',3'-Cyclic AMP 3'-nucleotidohydrolase, EC 3.1.4.16
   2',3'-Cyclic AMP + H2O -> 3'-AMP + H+  (cytosol)
   Genes: QQY37488.1

56. 2',3'-Cyclic GMP 3'-nucleotidohydrolase, EC 3.1.4.16
   2',3'-Cyclic GMP + H2O -> Gp + H+  (cytosol)
   Genes: QQY37488.1

57. GTP phosphohydrolase (vesicle-releasing), EC 3.6.1.15, 3.6.1.5, 3.6.5.1
   H2O + GTP -> Phosphate + GDP + H+  (cytosol)
   Genes: QQY38270.1

58. 2'-Deoxyadenosine 5'-monophosphate phosphohydrolase, EC 3.1.3.5
   H2O + dAMP -> Phosphate + Deoxyadenosine  (cytosol)
   Genes: QQY39792.1 or QQY37488.1 or QQY39793.1 or QQY37233.1 or QQY36770.1 or QQY38222.1

59. GTP diphosphohydrolase (diphosphate-forming), EC 3.6.1.19, 3.6.1.8
   H2O + GTP -> PPi + 2 H+ + GMP  (cytosol)
   Genes: QQY37623.1

60. 2'-Deoxyguanosine 5'-diphosphate:oxidized-thioredoxin 2'-oxidoreductase, EC 1.17.4.1
   GDP + trdrd -> H2O + dGDP + trdox  (cytosol)
   Genes: QQY38250.1 or QQY39102.1 or QQY37819.1 or QQY39571.1 or QQY37818.1 or QQY37034.1 or QQY37135.1 or QQY37136.1

61. ATP diphosphohydrolase (diphosphate-forming), EC 3.6.1.8
   H2O + ATP -> PPi + AMP + 2 H+  (cytosol)
   Genes: QQY37623.1

62. ATP:dIDP phosphotransferase, EC 2.7.4.6
   dIDP + ATP <-> ADP + dITP  (cytosol)
   Genes: QQY39525.1

63. 2'-Deoxyinosine-5'-triphosphate pyrophosphohydrolase, EC 3.6.1.-, 3.6.1.19
   dITP + H2O -> dIMP + PPi + 2 H+  (cytosol)
   Genes: QQY38955.1

64. 2'-Deoxyadenosine 5'-triphosphate:oxydized-thioredoxin 2'-oxidoreductase, EC 1.17.4.2
   ATP + trdrd -> H2O + dATP + trdox  (cytosol)
   Genes: QQY37127.1 or QQY38465.1

65. rxn04457
   5-Hydroxy-2-oxo-4-ureido-2,5-dihydro-1H-imidazole-5-carboxylate -> (R)-Allantoin + CO2  (cytosol)

Genes: QQY38438.1, QQY36655.1, QQY38512.1, QQY38494.1, QQY39017.1, QQY38955.1, QQY39566.1, QQY38227.1, QQY38437.1, QQY38222.1, QQY37233.1, QQY36770.1, QQY39792.1, QQY37488.1, QQY39793.1, QQY36948.1, QQY38711.1, QQY36706.1, QQY36705.1, QQY37127.1, QQY38465.1, QQY40112.1, QQY40262.1, QQY39525.1, QQY38132.1, QQY38475.1, QQY37655.1, QQY37666.1, QQY38311.1, QQY39204.1, QQY37003.1, QQY38908.1, QQY37135.1, QQY37136.1, QQY40400.1, QQY39567.1, QQY37452.1, QQY39842.1, QQY38426.1, QQY39559.1, QQY38270.1, QQY37623.1, QQY39856.1, QQY38250.1, QQY39102.1, QQY37819.1, QQY39571.1, QQY37818.1, QQY37034.1, QQY38211.1, QQY38868.1